Peptoniphilus_1 (cgj-tang/MAMBO_MCMC_run): Glycerophospholipid metabolism
Organism: an organism or community that the file does not name
4 reactions and 2 genes.
The model file names no subsystems; reactions are grouped by the subsystem or pathway that their identifiers have in BiGG, VMH, KEGG or MetaCyc, so a group may be only a fragment of its pathway.

reaction | equation | compartment | EC | gene rule | PMID
rxn00616_c0: sn-Glycerol-3-phosphate:(acceptor) 2-oxidoreductase | FAD + Glycerol-3-phosphate <=> Glycerone-phosphate + FADH2 | cytosol_0 | 1.1.5.3, 1.1.99.5 | kb|g.2614.peg.1358 | -
rxn00612_c0: sn-Glycerol-3-phosphate:NADP+ 2-oxidoreductase | NADP + Glycerol-3-phosphate <=> NADPH + H+ + Glycerone-phosphate | cytosol_0 | 1.1.1.94 | kb|g.2614.peg.21 | -
rxn00611_c0: sn-Glycerol-3-phosphate:NAD+ 2-oxidoreductase | NAD + Glycerol-3-phosphate <=> NADH + H+ + Glycerone-phosphate | cytosol_0 | 1.1.1.8, 1.1.1.94 | kb|g.2614.peg.21 | -
rxn00621_c0: CTP:sn-glycerol-3-phosphate cytidylyltransferase | CTP + Glycerol-3-phosphate => PPi + CDPglycerol | cytosol_0 | 2.7.7.39 | unknown gene | -